Sterol Biosynthesis in an organism or community that the file does not name
Subsystem of SRR9275136.asm1 (Gibbons-Lab/2021_microbiome_course_data), a genome-scale metabolic model of an organism or community that the file does not name. It holds 4 reactions and 1 gene.
The model file names no subsystems; reactions are grouped by the subsystem or pathway that their identifiers have in BiGG, VMH, KEGG or MetaCyc, so a group may be only a fragment of its pathway.

1. Hydroxymethylglutaryl CoA reductase (HMGCOAR), EC 1.1.1.34
   Coenzyme A + R Mevalonate + 2 Nicotinamide adenine dinucleotide phosphate <-> 2 H+ + Hydroxymethylglutaryl CoA + 2 Nicotinamide adenine dinucleotide phosphate - reduced  (cytosol)

2. Mevalonate kinase  atp (MEVK1), EC 2.7.1.36
   ATP + R Mevalonate -> R 5 Phosphomevalonate + ADP + H+  (cytosol)
   Genes: k141_17_35

3. Phosphomevalonate kinase (PMEVK), EC 2.7.4.2
   R 5 Phosphomevalonate + ATP -> R 5 Diphosphomevalonate + ADP  (cytosol)

4. Diphosphomevalonate decarboxylase (DPMVD), EC 4.1.1.33
   R 5 Diphosphomevalonate + ATP -> ADP + CO2 + Isopentenyl diphosphate + Phosphate  (cytosol)